One subsystem of 76859.52 (emmamglass/Bacterial_Pathogens_GENRE_Database), a genome-scale metabolic model of Fusobacterium animalis: 7 reactions and 8 genes.
The model file names no subsystems; reactions are grouped by the subsystem or pathway that their identifiers have in BiGG, VMH, KEGG or MetaCyc, so a group may be only a fragment of its pathway.
The model names genes by KEGG entries, such as lot:AXF11_01260. These are probably homologs, not this organism's own genes.

reaction | equation | compartment | EC | gene rule | PMID
Diacylglycerol Acylhydrolase | 1,2-Diacyl-sn-glycerol + H2O ⇌ Carboxylic acid + Glyceride + H+ | cytosol | 3.1.1.3, 3.1.1.79 | lot:AXF11_01260 or fne:FSDG_02413 | -
Monoacylglycerol Acylhydrolase | H2O + Glyceride ⇌ Carboxylic acid + H+ + Glycerol | cytosol | 3.1.1.23, 3.1.1.79 | cck:Ccar_06355 | -
ATP:glycerol 3-phosphotransferase | Glycerol + ATP ⇌ ADP + H+ + Glycerol-3-phosphate | cytosol | 2.7.1.30 | fus:HMPREF0409_01362 | -
acyl-CoA:sn-glycerol-3-phosphate 1-O-acyltransferase | Acyl-CoA + H+ + Glycerol-3-phosphate ⇌ 1-Acyl-sn-glycerol 3-phosphate + CoA | cytosol | 2.3.1.15 | fus:HMPREF0409_02332 or fus:HMPREF0409_01308 | -
Triacylglycerol acylhydrolase | Triglyceride + H2O ⇌ 1,2-Diacyl-sn-glycerol + Fatty acid + H+ | cytosol | 3.1.1.3 | lot:AXF11_01260 or fne:FSDG_02413 | -
ATP:1,2-diacylglycerol 3-phosphotransferase | ATP + 1,2-Diacyl-sn-glycerol ⇌ ADP + H+ + 1,2-diacyl-sn-glycerol 3-phosphate | cytosol | 2.7.1.107 | apr:Apre_0330 | -
D-Glyceraldehyde:Nad+ Oxidoreductase | H2O + NAD + D-Glyceraldehyde → Glycerate + NADH + 2 H+ | cytosol | 1.2.1.3 | fus:HMPREF0409_00162 | -

Subsystem: Glycerolipid metabolism